Myo inositol biosynthesis in Ralstonia solanacearum
Subsystem of Ralstonia solanacearum (kerima01/FluxAnalysis_Ralstonia), a genome-scale metabolic model of Ralstonia solanacearum. It holds 3 reactions and 1 gene.

reaction | equation | compartment | EC | gene rule | PMID
myo inositol 3 phosphatase | H2O + 1D myo Inositol 3 phosphate → Phosphate + myo_Inositol | cytoplasm | 3.1.3.25 | RSc1160 | -
myo inositol 4 phosphatase | H2O + 1D myo Inositol 4 phosphate → Phosphate + myo_Inositol | cytoplasm | 3.1.3.25 | RSc1160 | -
myo inositol 1 phosphatase | H2O + 1D myo Inositol 1 phosphate → Phosphate + myo_Inositol | cytoplasm | 3.1.3.25 | RSc1160 | -